modelJoint_HS_ALL_c400 (opencobra/cobratoolbox): Nucleotide Interconversion
Organism: Bacteroides thetaiotaomicron VPI-5482
17 reactions and 9 genes.

reaction | equation | compartment | EC | gene rule | PMID
HPCYTK1: cytidylate kinase (CMP) | HPatp + HPcmp ⇌ HPadp + HPcdp | cytosol | - | - | -
HPDADK: deoxyadenylate kinase | HPatp + HPdamp ⇌ HPadp + HPdadp | cytosol | - | HP0618 | -
HPDGK1: deoxyguanylate kinase (dGMP:ATP) | HPatp + HPdgmp ⇌ HPadp + HPdgdp | cytosol | - | HP0321 | -
HPDTMPK: dTMP kinase | HPatp + HPdtmp ⇌ HPadp + HPdtdp | cytosol | - | HP1474 | -
HPNDPK3: nucleoside-diphosphate kinase (ATP:CDP) | HPatp + HPcdp ⇌ HPadp + HPctp | cytosol | - | HP0198 | -
HPDCTPD2: dCTP deaminase | HPctp + HPh2o + HPh → HPnh4 + HPutp | cytosol | - | HP0372 | -
HPDURIK1: deoxyuridine kinase (ATP:Deoxyuridine) | HPatp + HPduri → HPadp + HPdump + HPh | cytosol | - | - | -
HPTMDSf: thymidylate synthase  (Flavin-dependent) | HPdump + HPfmnh2 + HPmlthf → HPdtmp + HPfmn + HPthf | cytosol | - | HP1533 | -
HPDCTPD: dCTP deaminase | HPdctp + HPh2o + HPh → HPdutp + HPnh4 | cytosol | - | HP0372 | -
HPGMPR: GMP reductase | HPgmp + 2 HPh + HPnadph → HPimp + HPnadp + HPnh4 | cytosol | - | HP0854 | -
HPDURIPP: deoxyuridine phosphorylase | HPduri + HPpi ⇌ HP2dr1p + HPura | cytosol | - | HP1178 | -
HPPPM2: phosphopentomutase 2 (deoxyribose) | HP2dr1p ⇌ HP2dr5p | cytosol | - | HP1179 | -
HPPUNP6: purine-nucleoside phosphorylase (Deoxyinosine) | HPdin + HPpi ⇌ HP2dr1p + HPhxan | cytosol | - | HP1178 | -
HPPUNP5: purine-nucleoside phosphorylase (Inosine) | HPins + HPpi ⇌ HPhxan + HPr1p | cytosol | - | HP1178 | -
HPPPM: phosphopentomutase | HPr1p ⇌ HPr5p | cytosol | - | HP1179 | -
HPUPPRT: uracil phosphoribosyltransferase | HPprpp + HPura → HPppi + HPump | cytosol | - | - | -
HPTMDK1: thymidine kinase (ATP:thymidine) | HPatp + HPthymd → HPadp + HPdtmp + HPh | cytosol | - | HP1474 | -